One subsystem of Pseudomonas_E_yamanorum_MAG_01__testmultiplegenomes_RAST_fbamodel_SEED_model (TheMEMOLab/SalmonMicrobialGenomeAtlas_SMGA), a genome-scale metabolic model of an organism or community that the file does not name: 4 reactions and 3 genes.
The model file names no subsystems; reactions are grouped by the subsystem or pathway that their identifiers have in BiGG, VMH, KEGG or MetaCyc, so a group may be only a fragment of its pathway.

1. galactarate hydro lyase 5 dehydro 4 deoxy D glucarate forming, EC 4.2.1.42
   D-Mucic acid => H2O + 5-Dehydro-4-deoxy-D-glucarate  (cytosol_0)
   Genes: Pseudomonas_E_yamanorum_MAG_01__testmultiplegenomes.RAST.CDS.217

2. 5-Dehydro-4-deoxy-D-glucarate hydro-lyase (decarboxylating), EC 4.2.1.41
   H+ + 5-Dehydro-4-deoxy-D-glucarate => H2O + CO2 + 2,5-Dioxopentanoate  (cytosol_0)
   Genes: Pseudomonas_E_yamanorum_MAG_01__testmultiplegenomes.RAST.CDS.323

3. D-glucarate hydro-lyase, EC 4.2.1.40
   D-Glucarate => H2O + 2-Dehydro-3-deoxy-D-glucarate  (cytosol_0)
   Genes: Pseudomonas_E_yamanorum_MAG_01__testmultiplegenomes.RAST.CDS.1350

4. D-Glucarate hydro-lyase, EC 4.2.1.40
   D-Glucarate => H2O + 5-Dehydro-4-deoxy-D-glucarate  (cytosol_0)
   Genes: Pseudomonas_E_yamanorum_MAG_01__testmultiplegenomes.RAST.CDS.1350

Genes: Pseudomonas_E_yamanorum_MAG_01__testmultiplegenomes.RAST.CDS.217, Pseudomonas_E_yamanorum_MAG_01__testmultiplegenomes.RAST.CDS.323, Pseudomonas_E_yamanorum_MAG_01__testmultiplegenomes.RAST.CDS.1350

Subsystem: Ascorbate and aldarate metabolism